Folate metabolism in Acinetobacter lwoffii NIPH 478
Subsystem of AGORA2 Acinetobacter lwoffii NIPH 478, a genome-scale metabolic model of Acinetobacter lwoffii NIPH 478, version 2.01. It holds 30 reactions and 34 genes.

1. 4-amino-4-deoxychorismate synthase (ADCS), EC 2.6.1.85
   chorismate + L-glutamine => 4-amino-4-deoxychorismate + L-glutamate  (cytosol)
   Genes: 1217668.3.1577_21.peg or 1217668.3.1975_22.peg

2. 4-aminobenzoate synthase (ADCL), EC 4.1.3.38
   4-amino-4-deoxychorismate => 4-Aminobenzoate + H+ + Pyruvate  (cytosol)
   Genes: 1217668.3.593.peg

3. dihydropteroate synthase (DHPS), EC 2.5.1.15
   2-Amino-4-hydroxy-6-hydroxymethyl-7,8-dihydropteridine + 4-Aminobenzoate => Dihydropteroate + H2O  (cytosol)
   Genes: F923_RS02390 or WP_005106340.1

4. dihydrofolate synthase (DHFS), EC 6.3.2.12
   ATP + Dihydropteroate + L-glutamate => ADP + 7,8-Dihydrofolate + H+ + phosphate  (cytosol)
   Genes: 1217668.3.215_11_19.peg

5. dihydrofolate reductase (DHFOR2), EC 1.5.1.3
   7,8-Dihydrofolate + NADP+ <=> Folate + NADPH  (cytosol)
   Genes: F923_RS10700 or F923_RS14860

6. Dihydrofolate Reductase (DHFR), EC 1.5.1.3
   7,8-Dihydrofolate + H+ + NADPH <=> NADP+ + 5,6,7,8-Tetrahydrofolate  (cytosol)
   Genes: 1217668.3.2141_12.peg or 1217668.3.2963_12.peg

7. 5-Formyltetrahydrofolate:L-glutamate N-formiminotransferase (5MTHFGLUNFT)
   5-formyltetrahydrofolate(2-) + L-glutamate <=> H+ + N-Formyl-L-glutamate + 5,6,7,8-Tetrahydrofolate  (cytosol)
   Genes: WP_005108264.1 or F923_RS12770

8. TetrahydrofolateL-glutamate gamma-ligase (ADP-forming) (FPGS_tm), EC 6.3.2.17
   ATP + L-glutamate + 5,6,7,8-Tetrahydrofolate => ADP + H+ + phosphate + Tetrahydrofolyl-[Glu](2)  (cytosol)
   Genes: 1217668.3.215_11_19.peg

9. Glutamate formiminotransferase (EC 2.1.2.5) @ Glutamate formyltransferase (GLUFORT)
   5-Formiminotetrahydrofolate + L-glutamate <=> N-Formimidoyl-L-glutamate + H+ + 5,6,7,8-Tetrahydrofolate  (cytosol)
   Genes: F923_RS12770 or WP_005108264.1

10. Glycine Cleavage System (GLYCL), EC 2.1.2.10
   Glycine + NAD+ + 5,6,7,8-Tetrahydrofolate => CO2 + 5,10-Methylenetetrahydrofolate + NADH + Ammonium  (cytosol)
   Genes: WP_005106397.1 or F923_RS02735

11. methylenetetrahydrofolate reductase NADPH2 (METFR), EC 1.5.1.20
   5-Methyltetrahydrofolate + NADP+ <=> 2 H+ + 5,10-Methylenetetrahydrofolate + NADPH  (cytosol)
   Genes: F923_RS02525 or F923_RS00250

12. Methylenetetrahydrofolate Dehydrogenase (NADP) (MTHFD), EC 1.5.1.5
   5,10-Methylenetetrahydrofolate + NADP+ <=> 5,10-Methenyltetrahydrofolate + NADPH  (cytosol)
   Genes: F923_RS08405 and F923_RS08405

13. aminomethyltransferase (FOMETR)
   5-formyltetrahydrofolate(2-) + H+ <=> H2O + 5,10-Methenyltetrahydrofolate  (cytosol)
   Genes: WP_005106397.1 or F923_RS02735

14. Methenyltetrahydrofolate Cyclohydrolase (MTHFC), EC 3.5.4.9
   H2O + 5,10-Methenyltetrahydrofolate <=> 10-Formyltetrahydrofolate + H+  (cytosol)
   Genes: F923_RS08405 and F923_RS08405

15. Folylpolyglutamate Synthetase (10Fthf) (FPGS7), EC 6.3.2.17
   10-Formyltetrahydrofolate + ATP + 4 L-glutamate => 10-formyltetrahydrofolate-[Glu](5) + ADP + 3 H2O + H+ + phosphate  (cytosol)
   Genes: F923_RS01095 and F923_RS01095

16. formyltetrahydrofolate deformylase (FTHFD), EC 3.5.1.10
   10-Formyltetrahydrofolate + H2O => Formate + H+ + 5,6,7,8-Tetrahydrofolate  (cytosol)
   Genes: F923_RS10735 or purU [WP_004647410.1]

17. Formate:dihydrofolate ligase (ADP-forming) (FDHFL)
   ATP + 7,8-Dihydrofolate + Formate <=> 10-Formyldihydrofolate + ADP + phosphate  (cytosol)
   Genes: WP_004731688.1

18. rxn03005 (THFHL)
   N2-Formyl-N1-(5-phospho-D-ribosyl)glycinamide + 2 H+ + 5,6,7,8-Tetrahydrofolate <=> N1-(5-Phospho-D-ribosyl)glycinamide + H2O + 5,10-Methenyltetrahydrofolate  (cytosol)
   Genes: WP_005106397.1 or F923_RS02735

19. dihydropteroate synthase (FOLD3), EC 2.5.1.15
   2-Amino-4-hydroxy-6-hydroxymethyl-7,8-dihydropteridine diphosphate + 4-Aminobenzoate => Dihydropteroate + Diphosphate  (cytosol)
   Genes: 1217668.3.468.peg

20. alkaline phosphatase (Dihydroneopterin) (AKP1), EC 3.1.3.1
   7,8-dihydroneopterin 3-triphosphate(4-) + 3 H2O => Dihydroneopterin + 2 H+ + 3 phosphate  (cytosol)
   Genes: F923_RS13625 or WP_004280933.1 or WP_035335411.1

21. dihydroneopterin aldolase (DHNPA), EC 4.1.2.25
   Dihydroneopterin => 2-Amino-4-hydroxy-6-hydroxymethyl-7,8-dihydropteridine + glycolaldehyde  (cytosol)
   Genes: 1217668.3.849_7.peg

22. 2-amino-4-hydroxy-6-hydroxymethyldihydropteridine diphosphokinase (HPPK), EC 2.7.6.3
   2-Amino-4-hydroxy-6-hydroxymethyl-7,8-dihydropteridine + ATP => 2-Amino-4-hydroxy-6-hydroxymethyl-7,8-dihydropteridine diphosphate + AMP + H+  (cytosol)
   Genes: 1217668.3.2057.peg or 1217668.3.850.peg

23. Meso-diaminopimelate D-dehydrogenase (DAPMDH), EC 1.4.1.16
   meso-2,6-Diaminoheptanedioate + H2O + NADP+ <=> H+ + L-2-Amino-6-oxopimelate + NADPH + Ammonium  (cytosol)
   Genes: 1217668.3.509.peg

24. Dihydroneopterin triphosphate pyrophosphatase (DNTPPA), EC 3.6.1.-
   7,8-dihydroneopterin 3-triphosphate(4-) + H2O => Dihydroneopterin monophosphate + H+ + Diphosphate  (cytosol)

25. Dihydroneopterin monophosphate dephosphorylase (DNMPPA), EC 3.6.1.-
   Dihydroneopterin monophosphate + H2O => Dihydroneopterin + phosphate  (cytosol)

26. 5-Formethyltetrahydrofolate Cyclo-Ligase (FTHFCL), EC 6.3.3.2
   5-formyltetrahydrofolate(2-) + ATP => ADP + 5,10-Methenyltetrahydrofolate + phosphate  (cytosol)
   Genes: (F923_RS08255 or WP_005107479.1) or (WP_005108602.1 or WP_005107241.1)

27. GTP 7, 8-8, 9-Dihydrolase (r0120), EC 3.5.4.16
   GTP + H2O => Formamidopyrimidine nucleoside triphosphate  (cytosol)
   Genes: F923_RS07925

28. Formamidopyrimidine Nucleoside Triphosphate 7, 8-8, 9-Dihydrolase (r0775), EC 3.5.4.16
   Formamidopyrimidine nucleoside triphosphate + H2O => 2,5-Diaminopyrimidine nucleoside triphosphate + Formate + H+  (cytosol)
   Genes: F923_RS07925

29. GTP 7, 8-8, 9-Dihydrolase (r0777), EC 3.5.4.16
   2,5-Diaminopyrimidine nucleoside triphosphate => 2,5-Diamino-6-(5-triphosphoryl-3,4-trihydroxy-2-oxopentyl)- amino-4-oxopyrimidine  (cytosol)
   Genes: F923_RS07925

30. 2-Amino-4-Hydroxy-6- (Erythro-1, 2, 3-Trihydroxypropyl) Dihydropteridine Triphosphate 7, 8-8, 9-Dihydrolase (r0708), EC 3.5.4.16
   7,8-dihydroneopterin 3-triphosphate(4-) + H2O => 2,5-Diamino-6-(5-triphosphoryl-3,4-trihydroxy-2-oxopentyl)- amino-4-oxopyrimidine  (cytosol)
   Genes: F923_RS07925